Published model iND750: Glutathione metabolism
Organism: Saccharomyces cerevisiae S288C
1 reaction and 3 genes.
The model file names no subsystems; reactions are grouped by the subsystem or pathway that their identifiers have in BiGG, VMH, KEGG or MetaCyc, so a group may be only a fragment of its pathway.

reaction | equation | compartment | EC | gene rule | PMID
glutathione peroxidase | 2 Reduced glutathione + Hydrogen peroxide <=> Oxidized glutathione + 2 H2O | cytosol | - | GPX2 [YBR244W] or GPX1 [YKL026C] or HYR1 [YIR037W] | -